One subsystem of BPE_RA4 (Devlin-Moyer/macaw), a genome-scale metabolic model of an organism or community that the file does not name: 14 reactions and 18 genes.

1. (S)-malate:NAD+ oxidoreductase, EC 1.1.1.37, 1.1.1.299
   NAD+ + (S)-Malate ⇌ NADH + Oxaloacetate + H+  (system)
   Genes: BP2365

2. Pyruvate:carbon-dioxide ligase (ADP-forming), EC 6.4.1.1
   ATP + Pyruvate + HCO3- ⇌ ADP + Orthophosphate + Oxaloacetate  (system)
   Genes: BP0889 or BP2996

3. acetyl-CoA:oxaloacetate C-acetyltransferase (thioester-hydrolysing), EC 2.3.3.1, 2.3.3.3, 2.3.3.16
   CoA + Citrate ⇌ H2O + Acetyl-CoA + Oxaloacetate  (system)
   Genes: BP2358

4. succinyl-CoA:acetate CoA-transferase, EC 2.8.3.18
   Acetate + Succinyl-CoA ⇌ Acetyl-CoA + Succinate  (system)
   Genes: BP2031

5. Succinate:CoA ligase (ADP-forming), EC 6.2.1.5
   ATP + CoA + Succinate ⇌ ADP + Orthophosphate + Succinyl-CoA  (system)
   Genes: BP2540 or BP2541

6. succinyl-CoA:enzyme N6-(dihydrolipoyl)lysine S-succinyltransferase, EC 2.3.1.61
   Succinyl-CoA + Enzyme N6-(dihydrolipoyl)lysine ⇌ CoA + [Dihydrolipoyllysine-residue succinyltransferase] S-succinyldihydrolipoyllysine  (system)
   Genes: BP1125

7. succinate:quinone oxidoreductase, EC 1.3.5.1, 1.3.5.4
   Succinate + Quinone ⇌ Fumarate + Hydroquinone (C15603)  (system)
   Genes: BP2361 or BP2360 or BP2648 or BP0920

8. (S)-malate hydro-lyase (fumarate-forming), EC 4.2.1.2
   (S)-Malate ⇌ H2O + Fumarate  (system)
   Genes: BP0248

9. citrate hydro-lyase (cis-aconitate-forming), EC 4.2.1.3
   Citrate ⇌ H2O + cis-Aconitate  (system)
   Genes: BP2014 or BP2369 or BP2021

10. isocitrate hydro-lyase (cis-aconitate-forming), EC 4.2.1.3
   Isocitrate ⇌ H2O + cis-Aconitate  (system)
   Genes: BP2014 or BP2369 or BP2021

11. Isocitrate:NADP+ oxidoreductase, EC 1.1.1.42
   NADP+ + Isocitrate ⇌ NADPH + H+ + Oxalosuccinate  (system)
   Genes: BP2488

12. oxalosuccinate carboxy-lyase (2-oxoglutarate-forming), EC 1.1.1.42
   Oxalosuccinate ⇌ CO2 + 2-Oxoglutarate  (system)
   Genes: BP2488

13. 2-Oxoglutarate:Thiamin diphosphate 2-oxidoreductase(decarboxylating, EC 1.2.4.2
   2-Oxoglutarate + Thiamin diphosphate → CO2 + 3-Carboxy-1-hydroxypropyl-ThPP  (system)
   Genes: BP1124

14. 3-Carboxy-1-hydroxypropyl-ThPP:lipoamde, EC 1.2.4.2
   3-Carboxy-1-hydroxypropyl-ThPP + Enzyme N6-(lipoyl)lysine → Thiamin diphosphate + [Dihydrolipoyllysine-residue succinyltransferase] S-succinyldihydrolipoyllysine  (system)
   Genes: BP1124

Genes: BP2488, BP2365, BP0889, BP2996, BP2358, BP2540, BP2541, BP1124, BP0248, BP2014, BP2369, BP2021, BP2361, BP2360, BP2648, BP0920, BP1125, BP2031

Subsystem: Citrate cycle (TCA cycle)